SRR9206322.asm1 (Gibbons-Lab/2021_microbiome_course_data): Nitrogen metabolism
Organism: an organism or community that the file does not name
14 reactions and 11 genes.
The model file names no subsystems; reactions are grouped by the subsystem or pathway that their identifiers have in BiGG, VMH, KEGG or MetaCyc, so a group may be only a fragment of its pathway.

reaction | equation | compartment | EC | gene rule | PMID
AGMDA: Agmatine deaminase | Agmatine + H2O → N-Carbamoylputrescine + Ammonium | cytosol | 3.5.3.12 | k141_48_8 | -
CBPAH: N-carbamoylputrescine amidohydrolase | N-Carbamoylputrescine + 2 H2O + H+ → Bicarbonate + Ammonium + Putrescine | cytosol | - | k141_48_7 | -
ALLTN: Allantoinase | Allantoin + H2O → Allantoate + H+ | cytosol | 3.5.2.5 | k141_60_45 or k141_77_144 | -
GLYCL_2: Glycine cleavage system, cytosol | CO2 + 5,10-Methylenetetrahydrofolate + Nicotinamide adenine dinucleotide - reduced + Ammonium → Glycine + Nicotinamide adenine dinucleotide + 5,6,7,8-Tetrahydrofolate | cytosol | 1.4.4.2, 1.8.1.4, 2.1.2.10 | k141_62_12 | -
NHFRBO: NADH:flavorubredoxin oxidoreductase | H+ + Nicotinamide adenine dinucleotide - reduced + 2 Nitric oxide → H2O + Nitrous oxide + Nicotinamide adenine dinucleotide | cytosol | 1.7.1.14 | k141_30_9 and k141_90_47 | -
N2OR: Nitrous oxide reductase (nadh) | H+ + Nitrous oxide + Nicotinamide adenine dinucleotide - reduced → H2O + Nitrogen + Nicotinamide adenine dinucleotide | cytosol | 1.7.99.6 | k141_72_26 | -
NTRIR2y: Nitrite Reductase (NADPH) | 5 H+ + 3 Nicotinamide adenine dinucleotide phosphate - reduced + Nitrite → 2 H2O + 3 Nicotinamide adenine dinucleotide phosphate + Ammonium | cytosol | 1.7.1.4 | k141_30_9 | -
NTRIR3pp: Nitrite Reductase (Ubiquinole-8, periplasm) | 2 H+ [periplasm] + Nitrite [periplasm] + 3 Ubiquinol-8 [cytosol] → 2 H2O [periplasm] + Ammonium [periplasm] + 3 Ubiquinone-8 [cytosol] | several | - | k141_62_9 | -
NTRIR4pp: Nitrite Reductase (Menaquinole-8, periplasm) | 2 H+ [periplasm] + 3 Menaquinol 8 [cytosol] + Nitrite [periplasm] → 2 H2O [periplasm] + 3 Menaquinone 8 [cytosol] + Ammonium [periplasm] | several | - | k141_62_9 | -
NTRIRx: Nitrite reductase (NADH) | 4 H+ + 3 Nicotinamide adenine dinucleotide - reduced + Nitrite → H2O + 3 Nicotinamide adenine dinucleotide + Ammonium hydroxide | cytosol | - | k141_30_9 | -
NTRIRy: Nitrite reductase (NADPH) | 4 H+ + 3 Nicotinamide adenine dinucleotide phosphate - reduced + Nitrite → H2O + 3 Nicotinamide adenine dinucleotide phosphate + Ammonium hydroxide | cytosol | 1.7.1.4 | k141_30_9 | -
UGLYCH: Ureidoglycolate hydrolase | H2O + 2 H+ + (-)-Ureidoglycolate → CO2 + Glyoxylate + 2 Ammonium | cytosol | 3.5.1.116, 3.5.3.19 | - | -
GDH1: Glutamate dehydrogenase (NAD) | L-Glutamate + H2O + Nicotinamide adenine dinucleotide ⇌ 2-Oxoglutarate + 2 H+ + Nicotinamide adenine dinucleotide - reduced + Ammonia | cytosol | 1.4.1.2, 1.4.1.3, 1.4.1.4 | k141_84_143 | -
GLMS_syn: L-glutamate ferredoxin oxidoreductase | 2-Oxoglutarate + 2 Reduced ferredoxin + L-Glutamine + 2 H+ → 2 Oxidized ferredoxin + 2 L-Glutamate | cytosol | 1.4.7.1 | k141_12_4 | -